# Tyrosine Biosynthesis (PW300304)

Organism: Bacteroides sp. 2_1_33B
Category: Metabolic
Propagated by homology from PW000806

## Summary
Tyrosine is one of the amino acid used in protein synthesis. The tyrosine biosynthesis pathways is connected with the chorismate biosynthesis pathway. Chorismate biosynthesis produce the chorismate, which can further be converted to prephenate by T-protein. Combined with cofactor, NAD, prephenate has been further converted to 4-Hydroxyphenylpyruvic acid by T-protein with generated NADH and carbon dioxide. Tyrosine aminotransferase catalyzes 4-Hydroxyphenylpyruvic acid to tyrosine, and also converts glutamic acid to oxoglutaric acid. Tyrosine will be further catalyzed into various molecules such as 2-iminoacetate, p-Cresol, 5'Deoxyadenosine and L-Methionine; or it will be exported from cell via the lysine exporter.